# Glycerophospholipid metabolism - Salmonella enterica subsp. enterica serovar Typhimurium U288
KEGG pathway setu00564
Organism: Salmonella enterica subsp. enterica serovar Typhimurium U288 (Prokaryotes > Bacteria > Enterobacteria > Salmonella)
The steps and any description are KEGG's general ones. This genome's genes are matched to them by orthology.
Only part of this genome's gene assignments is listed here.
Class: Metabolism > Lipid metabolism

Phosphatidylethanolamine (PE) biosynthesis, PA => PS => PE (module M00093, complete in this genome):
(1) Phosphatidate => CDP-diacylglycerol. CTP + Phosphatidate <=> Diphosphate + CDP-diacylglycerol (R01799, EC 2.7.7.41). Catalysed by phosphatidate cytidylyltransferase: cdsA (STU288_01120).
(2) CDP-diacylglycerol => Phosphatidylserine. CDP-diacylglycerol + L-Serine <=> CMP + Phosphatidylserine (R01800, EC 2.7.8.8). Catalysed by CDP-diacylglycerol---serine O-phosphatidyltransferase: pssA (STU288_01275).
(3) Phosphatidylserine => Phosphatidylethanolamine. Phosphatidylserine <=> Phosphatidylethanolamine + CO2 (R02055, EC 4.1.1.65). Catalysed by phosphatidylserine decarboxylase: psd (STU288_21835).

Further reactions:
1,2-Diacyl-sn-glycerol => Phosphatidate. ATP + 1,2-Diacyl-sn-glycerol <=> ADP + Phosphatidate (R02240, EC 2.7.1.107). Catalysed by diacylglycerol kinase (ATP): STU288_21275.
Phosphatidylcholine => 1-Acyl-sn-glycero-3-phosphocholine. Phosphatidylcholine + H2O <=> 1-Acyl-sn-glycero-3-phosphocholine + Fatty acid (R01315, EC 3.1.1.4). Catalysed by phospholipase A1/A2: STU288_19945.
Phosphatidylcholine => 2-Acyl-sn-glycero-3-phosphocholine. Phosphatidylcholine + H2O <=> 2-Acyl-sn-glycero-3-phosphocholine + Fatty acid (R01316, EC 3.1.1.32). Catalysed by phospholipase A1/A2: STU288_19945.
sn-Glycero-3-phosphocholine => sn-Glycerol 3-phosphate + Choline. sn-Glycero-3-phosphocholine + H2O <=> Choline + sn-Glycerol 3-phosphate (R01030, EC 3.1.4.46). Catalysed by glycerophosphoryl diester phosphodiesterase: glpQ (STU288_07785), ugpQ (STU288_17955).
sn-Glycerol 3-phosphate <=> Glycerone phosphate. sn-Glycerol 3-phosphate + NAD+ <=> Glycerone phosphate + NADH + H+ (R00842, EC 1.1.1.94). Catalysed by glycerol-3-phosphate dehydrogenase (NAD(P)+): gpsA (STU288_18695).
1-Acyl-sn-glycerol 3-phosphate => Phosphatidate. Phosphatidate + CoA <=> 1-Acyl-sn-glycerol 3-phosphate + Acyl-CoA (R02241, EC 2.3.1.51). Catalysed by 1-acyl-sn-glycerol-3-phosphate acyltransferase: STU288_16070.
sn-Glycerol 3-phosphate <=> Glycerone phosphate. sn-Glycerol 3-phosphate + NADP+ <=> Glycerone phosphate + NADPH + H+ (R00844, EC 1.1.1.94). Catalysed by glycerol-3-phosphate dehydrogenase (NAD(P)+): gpsA.
sn-Glycerol 3-phosphate <=> Glycerone phosphate. sn-Glycerol 3-phosphate + FAD <=> Glycerone phosphate + FADH2 (R00848, EC 1.1.5.3). Catalysed by glycerol-3-phosphate dehydrogenase: glpA (STU288_07795), glpD (STU288_17820); glycerol-3-phosphate dehydrogenase subunit B: STU288_07800; glycerol-3-phosphate dehydrogenase subunit C: glpC (STU288_07805).
sn-Glycerol 3-phosphate => 1-Acyl-sn-glycerol 3-phosphate. sn-Glycerol 3-phosphate + Acyl-CoA <=> 1-Acyl-sn-glycerol 3-phosphate + CoA (R00851, EC 2.3.1.15). Catalysed by glycerol-3-phosphate O-acyltransferase: STU288_21270.
sn-Glycerol 3-phosphate => 1-Acyl-sn-glycerol 3-phosphate. Acyl phosphate + sn-Glycerol 3-phosphate <=> 1-Acyl-sn-glycerol 3-phosphate + Orthophosphate (R12241, EC 2.3.1.275). Catalysed by acyl phosphate:glycerol-3-phosphate acyltransferase: STU288_16250.
Phosphatidylserine => 2-Acyl-sn-glycero-3-phosphoserine. Phosphatidylserine + H2O <=> 2-Acyl-sn-glycero-3-phosphoserine + Fatty acid (R04034, EC 3.1.1.32). Catalysed by phospholipase A1/A2: STU288_19945.
Ethanolamine <=> Acetaldehyde. Ethanolamine <=> Acetaldehyde + Ammonia (R00749, EC 4.3.1.7). Catalysed by ethanolamine ammonia-lyase large subunit: STU288_08660; ethanolamine ammonia-lyase small subunit: STU288_08655; ethanolamine utilization protein EutA: eutA (STU288_08665).
Phosphatidylethanolamine => 1-Acyl-sn-glycero-3-phosphoethanolamine. Phosphatidylethanolamine + H2O <=> 1-Acyl-sn-glycero-3-phosphoethanolamine + Fatty acid (R02053, EC 3.1.1.4). Catalysed by phospholipase A1/A2: STU288_19945.
sn-Glycero-3-phosphoethanolamine => Ethanolamine + sn-Glycerol 3-phosphate. sn-Glycero-3-phosphoethanolamine + H2O <=> Ethanolamine + sn-Glycerol 3-phosphate (R01470, EC 3.1.4.46). Catalysed by glycerophosphoryl diester phosphodiesterase: glpQ, ugpQ.
Phosphatidylethanolamine => 2-Acyl-sn-glycero-3-phosphoethanolamine. Phosphatidylethanolamine + H2O <=> 2-Acyl-sn-glycero-3-phosphoethanolamine + Fatty acid (R02054, EC 3.1.1.32). Catalysed by phospholipase A1/A2: STU288_19945.
2-Acyl-sn-glycero-3-phosphoethanolamine => Phosphatidylethanolamine. Acyl-[acyl-carrier protein] + 2-Acyl-sn-glycero-3-phosphoethanolamine <=> Acyl-carrier protein + Phosphatidylethanolamine (R04864, EC 2.3.1.40). Catalysed by acyl-[acyl-carrier-protein]-phospholipid O-acyltransferase / long-chain-fatty-acid--[acyl-carrier-protein] ligase: STU288_15215.
CDP-diacylglycerol => Phosphatidate. CDP-diacylglycerol + H2O <=> CMP + Phosphatidate (R01797, EC 3.6.1.26). Catalysed by CDP-diacylglycerol pyrophosphatase: STU288_20470.
CDP-diacylglycerol => Phosphatidylglycerophosphate. CDP-diacylglycerol + sn-Glycerol 3-phosphate <=> CMP + Phosphatidylglycerophosphate (R01801, EC 2.7.8.5). Catalysed by CDP-diacylglycerol---glycerol-3-phosphate 3-phosphatidyltransferase: STU288_06115.
Phosphatidylglycerophosphate => Phosphatidylglycerol. Phosphatidylglycerophosphate + H2O <=> Phosphatidylglycerol + Orthophosphate (R02029, EC 3.1.3.27). Catalysed by phosphatidylglycerophosphatase A: STU288_12280; phosphatidylglycerophosphatase B: STU288_04925; phosphatidylglycerophosphatase C: STU288_09200.

Other genes on the map:
STU288_19965: lysophospholipase L2 [K01048; EC 3.1.1.5]

Modules complete in this genome:
Phosphatidylethanolamine (PE) biosynthesis, PA => PS => PE (M00093)
